One subsystem of bin_41 (hariszaf/microbetag), a genome-scale metabolic model of an organism or community that the file does not name: 6 reactions and 1 gene.
The model file names no subsystems; reactions are grouped by the subsystem or pathway that their identifiers have in BiGG, VMH, KEGG or MetaCyc, so a group may be only a fragment of its pathway.

1. NADH hydratase
   H2O + Nicotinamide adenine dinucleotide - reduced => (R)-NADHX  (cytosol)
   Genes: none (spontaneous)

2. NADHX epimerase
   Adenosine 5'-(3-{5-[(2S)-5-carbamoyl-2-hydroxy-3,4-dihydropyridin-1-yl]-5-deoxy-?-D-ribofuranosyl} dihydrogen diphosphate) <=> (R)-NADHX  (cytosol)
   Genes: bin_41_peg_2227

3. NADHX dehydratase
   ADP + Adenosine 5'-(3-{5-[(2S)-5-carbamoyl-2-hydroxy-3,4-dihydropyridin-1-yl]-5-deoxy-?-D-ribofuranosyl} dihydrogen diphosphate) => AMP + H+ + Nicotinamide adenine dinucleotide - reduced + Phosphate  (cytosol)
   Genes: bin_41_peg_2227

4. NADPH hydratase
   H2O + Nicotinamide adenine dinucleotide phosphate - reduced => (R)-NADPHX  (cytosol)
   Genes: none (spontaneous)

5. NADPHX epimerase
   (R)-NADPHX <=> (S)-NADPHX  (cytosol)
   Genes: bin_41_peg_2227

6. NADPHX dehydratase
   ADP + (S)-NADPHX => AMP + H+ + Nicotinamide adenine dinucleotide phosphate - reduced + Phosphate  (cytosol)
   Genes: bin_41_peg_2227

Subsystem: Metabolite Repair